pairedModel_3B05_Kbase.sbml_C1R06_Kbase (ashi198/FBA_analysis): Reactions with no subsystem (part 5 of 15)
Organism: an organism or community that the file does not name
2112 reactions.

583. Acetyl CoA L homoserine O acetyltransferase (3B05_Kbase.sbml_R_rxn01303_c0)
   Acetyl CoA + L Homoserine → CoA + O Acetyl L homoserine  (cytosol_0)
   Note: PROTEIN_ASSOCIATION:3B05.fsa_assembly.RAST.CDS.666

584. O acetyl L homoserine hydrogen sulfide S 3 amino 3 carboxypropyltransferase (3B05_Kbase.sbml_R_rxn00952_c0)
   H2S + O Acetyl L homoserine → Homocysteine + Acetate  (cytosol_0)
   Note: PROTEIN_ASSOCIATION:(3B05.fsa_assembly.RAST.CDS.2235 or 3B05.fsa_assembly.RAST.CDS.1477)

585. Octanoyl CoA acetyl CoA C acyltransferase (3B05_Kbase.sbml_R_rxn02680_c0)
   Acetyl CoA + Octanoyl CoA ⇌ CoA + 3 Oxodecanoyl CoA  (cytosol_0)
   Note: PROTEIN_ASSOCIATION:(3B05.fsa_assembly.RAST.CDS.906 or 3B05.fsa_assembly.RAST.CDS.906)

586. Decanoyl CoA acetyl CoA C acyltransferase (3B05_Kbase.sbml_R_rxn03243_c0)
   Acetyl CoA + Decanoyl CoA ⇌ CoA + 3 Oxododecanoyl CoA  (cytosol_0)
   Note: PROTEIN_ASSOCIATION:(3B05.fsa_assembly.RAST.CDS.906 or 3B05.fsa_assembly.RAST.CDS.906)

587. Acetyl CoA carbon dioxide ligase ADP forming (3B05_Kbase.sbml_R_rxn00533_c0)
   ATP + Acetyl CoA + H2CO3 → H plus + ADP + Phosphate + Malonyl CoA  (cytosol_0)
   Note: PROTEIN_ASSOCIATION:(3B05.fsa_assembly.RAST.CDS.3224 or 3B05.fsa_assembly.RAST.CDS.2240 or 3B05.fsa_assembly.RAST.CDS.462)

588. acetyl CoA propanoyl CoA 2 C acetyltransferase (3B05_Kbase.sbml_R_rxn00676_c0)
   Acetyl CoA + Propionyl CoA ⇌ CoA + 2 Methylacetoacetyl CoA  (cytosol_0)
   Note: PROTEIN_ASSOCIATION:3B05.fsa_assembly.RAST.CDS.906

589. Acetyl CoA D glucosamine 1 phosphate N acetyltransferase (3B05_Kbase.sbml_R_rxn03638_c0)
   Acetyl CoA + D Glucosamine1 phosphate → H plus + CoA + N Acetyl D glucosamine1 phosphate  (cytosol_0)
   Note: PROTEIN_ASSOCIATION:(3B05.fsa_assembly.RAST.CDS.1752 and 3B05.fsa_assembly.RAST.CDS.1752)

590. UTP N acetyl alpha D glucosamine 1 phosphate uridylyltransferase (3B05_Kbase.sbml_R_rxn00293_c0)
   UTP + N Acetyl D glucosamine1 phosphate → PPi + UDP N acetylglucosamine  (cytosol_0)
   Note: PROTEIN_ASSOCIATION:(3B05.fsa_assembly.RAST.CDS.1752 and 3B05.fsa_assembly.RAST.CDS.1752)

591. UDP N acetyl D glucosamine 2 epimerase (3B05_Kbase.sbml_R_rxn00292_c0)
   UDP N acetylglucosamine + H2O → UDP + N Acetyl D mannosamine  (cytosol_0)
   Note: PROTEIN_ASSOCIATION:3B05.fsa_assembly.RAST.CDS.289

592. UDP N acetyl D glucosamine 4 epimerase (3B05_Kbase.sbml_R_rxn00295_c0)
   UDP N acetylglucosamine ⇌ UDP N acetyl D galactosamine  (cytosol_0)
   Note: PROTEIN_ASSOCIATION:3B05.fsa_assembly.RAST.CDS.259

593. UDP N acetyl D glucosamine 2 epimerase (3B05_Kbase.sbml_R_rxn00297_c0)
   UDP N acetylglucosamine ⇌ UDP N acetyl D mannosamine  (cytosol_0)
   Note: PROTEIN_ASSOCIATION:3B05.fsa_assembly.RAST.CDS.289

594. UDP N acetyl D glucosamine N acetyl alpha D muramyloyl L Ala gamma D Glu L Lys D Ala D Ala diphosphoundecaprenol 4 beta N acetylglucosaminlytransferase (3B05_Kbase.sbml_R_rxn03933_c0)
   UDP N acetylglucosamine + MurAcoyl L Ala D gamma Glu L Lys D Ala D Ala diphospho undecaprenol ⇌ UDP + Undecaprenyl diphospho N acetylmuramoyl N acetylglucosamine L alanyl gamma D glutamyl L lysyl D alanyl D alanine  (cytosol_0)
   Note: PROTEIN_ASSOCIATION:3B05.fsa_assembly.RAST.CDS.104

595. Undecaprenyl diphospho N acetylmuramoyl N acetylglucosamine L alanyl gamma D glutamyl L lysyl D alanyl D alanine ammonia ligase ADP forming (3B05_Kbase.sbml_R_rxn03407_c0)
   ATP + NH3 + Undecaprenyl diphospho N acetylmuramoyl N acetylglucosamine L alanyl gamma D glutamyl L lysyl D alanyl D alanine → H plus + ADP + Phosphate + Undecaprenyl diphospho N acetylmuramoyl N acetylglucosamine L alanyl D isoglutaminyl L lysyl D alanyl D alanine  (cytosol_0)
   Note: PROTEIN_ASSOCIATION:3B05.fsa_assembly.RAST.CDS.3394

596. Lauroyl CoA acetyl CoA C acyltransferase (3B05_Kbase.sbml_R_rxn06510_c0)
   Acetyl CoA + Lauroyl CoA ⇌ CoA + 3 Oxotetradecanoyl CoA  (cytosol_0)
   Note: PROTEIN_ASSOCIATION:(3B05.fsa_assembly.RAST.CDS.906 or 3B05.fsa_assembly.RAST.CDS.906)

597. 1R 6R 6 hydroxy 2 succinylcyclohexa 2 4 diene 1 carboxylate hydrolyase 2 succinylbenzoate forming (3B05_Kbase.sbml_R_rxn02832_c0)
   SHCHC → H2O + Succinylbenzoate  (cytosol_0)
   Note: PROTEIN_ASSOCIATION:Unknown

598. O Succinylbenzoate CoA ligase AMP forming (3B05_Kbase.sbml_R_rxn02831_c0)
   ATP + CoA + Succinylbenzoate → PPi + H plus + AMP + Succinylbenzoyl CoA  (cytosol_0)
   Note: PROTEIN_ASSOCIATION:Unknown

599. O Succinylbenzoyl CoA 1 4 dihydroxy 2 naphthoate lyase (3B05_Kbase.sbml_R_rxn02898_c0)
   Succinylbenzoyl CoA → CoA + 1 4 Dihydroxy 2 naphthoate  (cytosol_0)
   Note: PROTEIN_ASSOCIATION:Unknown

600. 1 4 dihydroxy 2 naphthoate octaprenyltransferase (3B05_Kbase.sbml_R_rxn08333_c0)
   Farnesylfarnesylgeraniol + 1 4 Dihydroxy 2 naphthoate → PPi + CO2 + 2 Demethylmenaquinol 8  (cytosol_0)
   Note: PROTEIN_ASSOCIATION:Unknown

601. heptosyltransferase III LPS core synthesis (3B05_Kbase.sbml_R_rxn08712_c0)
   ADP L glycero D manno heptose + phospho heptosyl heptosyl kdo2 lipidA → ADP + heptosyl phospho heptosyl heptosyl kdo2 lipidA  (cytosol_0)
   Note: PROTEIN_ASSOCIATION:Unknown

602. LPS heptose kinase II LPS core synthesis (3B05_Kbase.sbml_R_rxn08709_c0)
   ATP + heptosyl phospho heptosyl heptosyl kdo2 lipidA → H plus + ADP + phospho heptosyl phospho heptosyl heptosyl kdo2 lipidA  (cytosol_0)
   Note: PROTEIN_ASSOCIATION:Unknown

603. 3 deoxy D manno octulosonic acid transferase III LPS core biosynthesis (3B05_Kbase.sbml_R_rxn08954_c0)
   CMP KDO + phospho heptosyl phospho heptosyl heptosyl kdo2 lipidA → H plus + CMP + kdo phospho heptosyl phospho heptosyl heptosyl kdo2 lipidA  (cytosol_0)
   Note: PROTEIN_ASSOCIATION:Unknown

604. Isopentenyl diphosphate delta3 delta2 isomerase (3B05_Kbase.sbml_R_rxn00830_c0)
   Isopentenyldiphosphate ⇌ DMAPP  (cytosol_0)
   Note: PROTEIN_ASSOCIATION:3B05.fsa_assembly.RAST.CDS.2961

605. GPPSYN RXN (3B05_Kbase.sbml_R_rxn01213_c0)
   Isopentenyldiphosphate + DMAPP → PPi + H plus + Geranyldiphosphate  (cytosol_0)
   Note: PROTEIN_ASSOCIATION:Unknown

606. Geranyl diphosphate isopentenyl diphosphate geranyltrans transferase (3B05_Kbase.sbml_R_rxn01466_c0)
   Isopentenyldiphosphate + Geranyldiphosphate → PPi + H plus + Farnesyldiphosphate  (cytosol_0)
   Note: PROTEIN_ASSOCIATION:3B05.fsa_assembly.RAST.CDS.578

607. Farnesyl diphosphate Isopentenyl diphosphate farnesyl cistransferase (3B05_Kbase.sbml_R_rxn03843_c0)
   Isopentenyldiphosphate + Farnesyldiphosphate → PPi + H plus + trans trans cis Geranylgeranyl diphosphate  (cytosol_0)
   Note: PROTEIN_ASSOCIATION:3B05.fsa_assembly.RAST.CDS.473

608. 2E 6E farnesyl diphosphate isopentenyl diphosphate cistransferase adding 8 isopentenyl units (3B05_Kbase.sbml_R_rxn04308_c0)
   7 Isopentenyldiphosphate + trans trans cis Geranylgeranyl diphosphate → 7 PPi + 7 H plus + Bactoprenyl diphosphate  (cytosol_0)
   Note: PROTEIN_ASSOCIATION:Unknown

609. Peptidoglycan subunit synthesis (3B05_Kbase.sbml_R_rxn10199_c0)
   Undecaprenyl diphospho N acetylmuramoyl N acetylglucosamine L ala D glu meso 2 6 diaminopimeloyl D ala D ala + Peptidoglycan polymer n 1 subunits ⇌ Bactoprenyl diphosphate + Peptidoglycan polymer n subunits  (cytosol_0)
   Note: PROTEIN_ASSOCIATION:(3B05.fsa_assembly.RAST.CDS.612 or 3B05.fsa_assembly.RAST.CDS.1461)

610. undecaprenyl diphosphate phosphohydrolase (3B05_Kbase.sbml_R_rxn03901_c0)
   H2O + Bactoprenyl diphosphate → 2 H plus + Phosphate + Undecaprenylphosphate  (cytosol_0)
   Note: PROTEIN_ASSOCIATION:3B05.fsa_assembly.RAST.CDS.3175

611. 2E 6E farnesyl diphosphate isopentenyl diphosphate farnesyltranstransferase adding 5 isopentenyl units (3B05_Kbase.sbml_R_rxn09037_c0)
   5 Isopentenyldiphosphate + Farnesyldiphosphate → 5 PPi + 5 H plus + Farnesylfarnesylgeraniol  (cytosol_0)
   Note: PROTEIN_ASSOCIATION:3B05.fsa_assembly.RAST.CDS.1947

612. all trans octaprenyl diphosphate 4 hydroxybenzoate 3 octaprenyltransferase (3B05_Kbase.sbml_R_rxn03893_c0)
   4 Hydroxybenzoate + Farnesylfarnesylgeraniol → PPi + H plus + 3 Octaprenyl 4 hydroxybenzoate  (cytosol_0)
   Note: PROTEIN_ASSOCIATION:3B05.fsa_assembly.RAST.CDS.1851

613. geranylgeranyl diphosphate isopentenyl diphosphate transtransferase (3B05_Kbase.sbml_R_rxn05287_c0)
   Isopentenyldiphosphate + Geranylgeranyl diphosphate → PPi + H plus + pendp  (cytosol_0)
   Note: PROTEIN_ASSOCIATION:3B05.fsa_assembly.RAST.CDS.1947

614. R05613 (3B05_Kbase.sbml_R_rxn03892_c0)
   Isopentenyldiphosphate + pendp → PPi + H plus + all trans Hexaprenyl diphosphate  (cytosol_0)
   Note: PROTEIN_ASSOCIATION:3B05.fsa_assembly.RAST.CDS.1947

615. UDP N acetylmuramoyl L alanyl D glutamyl meso 2 6 diaminoheptanedioate D alanyl D alanine ligaseADP forming (3B05_Kbase.sbml_R_rxn03164_c0)
   ATP + UDP N acetylmuramoyl L alanyl D gamma glutamyl meso 2 6 diaminopimelate + Ala → H plus + ADP + Phosphate + UDP N acetylmuramoyl L alanyl D glutamyl 6 carboxy L lysyl D alanyl D alanine  (cytosol_0)
   Note: PROTEIN_ASSOCIATION:3B05.fsa_assembly.RAST.CDS.108

616. 2 Deoxy 5 keto D gluconic acid 6 phosphate Dihydroxyacetone phosphate lyase (3B05_Kbase.sbml_R_rxn01176_c0)
   DKHP ⇌ 3 Oxopropanoate + Glycerone phosphate  (cytosol_0)
   Note: PROTEIN_ASSOCIATION:3B05.fsa_assembly.RAST.CDS.2432

617. glycerone phosphate phosphate lyase methylglyoxal forming (3B05_Kbase.sbml_R_rxn00748_c0)
   Glycerone phosphate → Phosphate + 2 Oxopropanal  (cytosol_0)
   Note: PROTEIN_ASSOCIATION:3B05.fsa_assembly.RAST.CDS.1194

618. Glycerone phosphate phosphohydrolase (3B05_Kbase.sbml_R_rxn00743_c0)
   H2O + Glycerone phosphate → Phosphate + Glycerone  (cytosol_0)
   Note: PROTEIN_ASSOCIATION:(3B05.fsa_assembly.RAST.CDS.3426 or 3B05.fsa_assembly.RAST.CDS.3541 or 3B05.fsa_assembly.RAST.CDS.3530 or 3B05.fsa_assembly.RAST.CDS.3531 or 3B05.fsa_assembly.RAST.CDS.3355)

619. CDP phosphohydrolase (3B05_Kbase.sbml_R_rxn00366_c0)
   CDP + H2O → 2 H plus + Phosphate + CMP  (cytosol_0)
   Note: PROTEIN_ASSOCIATION:3B05.fsa_assembly.RAST.CDS.3407

620. 2 Deoxycytidine diphosphate oxidized thioredoxin 2 oxidoreductase (3B05_Kbase.sbml_R_rxn06076_c0)
   CDP + trdrd → H2O + dCDP + trdox  (cytosol_0)
   Note: PROTEIN_ASSOCIATION:(3B05.fsa_assembly.RAST.CDS.42 or 3B05.fsa_assembly.RAST.CDS.43)

621. peptide methionine thioredoxin disulfide S oxidoreductase (3B05_Kbase.sbml_R_rxn07438_c0)
   H2O + trdox + Peptide L methionine ⇌ trdrd + Peptide L methionine R S oxide  (cytosol_0)
   Note: PROTEIN_ASSOCIATION:(3B05.fsa_assembly.RAST.CDS.1837 or 3B05.fsa_assembly.RAST.CDS.2772)

622. AMP sulfite thioredoxin disulfide oxidoreductaseadenosine 5 phosphosulfate forming (3B05_Kbase.sbml_R_rxn05256_c0)
   APS + trdrd → H plus + AMP + Sulfite + trdox  (cytosol_0)
   Note: PROTEIN_ASSOCIATION:3B05.fsa_assembly.RAST.CDS.26

623. NTRARz (3B05_Kbase.sbml_R_rxn10966_c0)
   H2O + trdox + Nitrite → trdrd + Nitrate  (cytosol_0)
   Note: PROTEIN_ASSOCIATION:Unknown

624. 2 Deoxyadenosine 5 diphosphate oxidized thioredoxin 2 oxidoreductase (3B05_Kbase.sbml_R_rxn05231_c0)
   ADP + trdrd → H2O + dADP + trdox  (cytosol_0)
   Note: PROTEIN_ASSOCIATION:(3B05.fsa_assembly.RAST.CDS.42 or 3B05.fsa_assembly.RAST.CDS.43)

625. ATP dADP phosphotransferase (3B05_Kbase.sbml_R_rxn00839_c0)
   ATP + dADP ⇌ ADP + dATP  (cytosol_0)
   Note: PROTEIN_ASSOCIATION:3B05.fsa_assembly.RAST.CDS.1046

626. adenosine 3 5 bisphosphate sulfite oxidized thioredoxin oxidoreductase 3 phosphoadenosine 5 phosphosulfate forming (3B05_Kbase.sbml_R_rxn05239_c0)
   trdrd + 3 phosphoadenylylsulfate → H plus + Sulfite + trdox + Adenosine 3 5 bisphosphate  (cytosol_0)
   Note: PROTEIN_ASSOCIATION:(3B05.fsa_assembly.RAST.CDS.26 or (3B05.fsa_assembly.RAST.CDS.3169 or 3B05.fsa_assembly.RAST.CDS.1601))

627. 2 Deoxyguanosine 5 diphosphate oxidized thioredoxin 2 oxidoreductase (3B05_Kbase.sbml_R_rxn05233_c0)
   GDP + trdrd → H2O + trdox + dGDP  (cytosol_0)
   Note: PROTEIN_ASSOCIATION:(3B05.fsa_assembly.RAST.CDS.42 or 3B05.fsa_assembly.RAST.CDS.43 or (3B05.fsa_assembly.RAST.CDS.3169 or 3B05.fsa_assembly.RAST.CDS.1601))

628. hydrogen peroxide reductase thioredoxin (3B05_Kbase.sbml_R_rxn09296_c0)
   H2O2 + trdrd → 2 H2O + trdox  (cytosol_0)
   Note: PROTEIN_ASSOCIATION:3B05.fsa_assembly.RAST.CDS.3446

629. 2 Deoxyuridine 5 diphosphate oxidized thioredoxin 2 oxidoreductase (3B05_Kbase.sbml_R_rxn06075_c0)
   UDP + trdrd → H2O + trdox + dUDP  (cytosol_0)
   Note: PROTEIN_ASSOCIATION:(3B05.fsa_assembly.RAST.CDS.42 or 3B05.fsa_assembly.RAST.CDS.43)

630. NADPH oxidized thioredoxin oxidoreductase (3B05_Kbase.sbml_R_rxn05289_c0)
   NADP + trdrd → H plus + NADPH + trdox  (cytosol_0)
   Note: PROTEIN_ASSOCIATION:(3B05.fsa_assembly.RAST.CDS.2073 or 3B05.fsa_assembly.RAST.CDS.1057)

631. ATP CDP phosphotransferase (3B05_Kbase.sbml_R_rxn00409_c0)
   ATP + CDP ⇌ ADP + CTP  (cytosol_0)
   Note: PROTEIN_ASSOCIATION:3B05.fsa_assembly.RAST.CDS.1046

632. 4 Phosphopantothenate L cysteine ligase (3B05_Kbase.sbml_R_rxn09177_c0)
   L Cysteine + CTP + 4 phosphopantothenate → PPi + 2 H plus + CMP + R 4 Phosphopantothenoyl L cysteine  (cytosol_0)
   Note: PROTEIN_ASSOCIATION:3B05.fsa_assembly.RAST.CDS.3412

633. isohexadecanoyl phosphatidate cytidylyltransferase (3B05_Kbase.sbml_R_rxn10225_c0)
   CTP + 1 2 diisohexadecanoyl sn glycerol 3 phosphate → PPi + H plus + CDP 1 2 diisohexadecanoylglycerol  (cytosol_0)
   Note: PROTEIN_ASSOCIATION:3B05.fsa_assembly.RAST.CDS.472

634. isohexadecanoyl CDPdiacylglycerol sn glycerol 3 phosphate 3 phosphatidyltransferase (3B05_Kbase.sbml_R_rxn10264_c0)
   CDP 1 2 diisohexadecanoylglycerol + Glycerol 3 phosphate ⇌ CMP + Diisohexadecanoylphosphatidylglycerophosphate  (cytosol_0)
   Note: PROTEIN_ASSOCIATION:3B05.fsa_assembly.RAST.CDS.2252

635. isohexadecanoyl Phosphatidylglycerophosphate phosphohydrolase (3B05_Kbase.sbml_R_rxn10270_c0)
   H2O + Diisohexadecanoylphosphatidylglycerophosphate → H plus + Phosphate + Diisohexadecanoylphosphatidylglycerol  (cytosol_0)
   Note: PROTEIN_ASSOCIATION:3B05.fsa_assembly.RAST.CDS.582

636. CDP diacylglycerol synthetase n C14 1 (3B05_Kbase.sbml_R_rxn08308_c0)
   CTP + 1 2 ditetradec 7 enoyl sn glycerol 3 phosphate → PPi + H plus + CDP 1 2 ditetradec 7 enoylglycerol  (cytosol_0)
   Note: PROTEIN_ASSOCIATION:3B05.fsa_assembly.RAST.CDS.472

637. Phosphatidylglycerol synthase n C14 1 (3B05_Kbase.sbml_R_rxn09110_c0)
   Glycerol 3 phosphate + CDP 1 2 ditetradec 7 enoylglycerol ⇌ CMP + Phosphatidylglycerophosphate ditetradec 7 enoyl  (cytosol_0)
   Note: PROTEIN_ASSOCIATION:3B05.fsa_assembly.RAST.CDS.2252

638. phosphatidylglycerol phosphate phosphatase periplasm n C14 1 (3B05_Kbase.sbml_R_rxn09103_c0)
   H2O + Phosphatidylglycerophosphate ditetradec 7 enoyl → H plus + Phosphate + Phosphatidylglycerol ditetradec 7 enoyl  (cytosol_0)
   Note: PROTEIN_ASSOCIATION:3B05.fsa_assembly.RAST.CDS.582

639. Phosphatidylserine syntase n C14 1 (3B05_Kbase.sbml_R_rxn09207_c0)
   L Serine + CDP 1 2 ditetradec 7 enoylglycerol → 2 H plus + CMP + phosphatidylserine ditetradec 7 enoyl  (cytosol_0)
   Note: PROTEIN_ASSOCIATION:3B05.fsa_assembly.RAST.CDS.1900

640. isotetradecanoyl phosphatidate cytidylyltransferase (3B05_Kbase.sbml_R_rxn10222_c0)
   CTP + 1 2 diisotetradecanoyl sn glycerol 3 phosphate → PPi + H plus + CDP 1 2 diisotetradecanoylglycerol  (cytosol_0)
   Note: PROTEIN_ASSOCIATION:3B05.fsa_assembly.RAST.CDS.472

641. isotetradecanoyl CDPdiacylglycerol serine O phosphatidyltransferase (3B05_Kbase.sbml_R_rxn10228_c0)
   L Serine + CDP 1 2 diisotetradecanoylglycerol → 2 H plus + CMP + Diisotetradecanoylphosphatidylserine  (cytosol_0)
   Note: PROTEIN_ASSOCIATION:3B05.fsa_assembly.RAST.CDS.1900

642. isotetradecanoyl CDPdiacylglycerol sn glycerol 3 phosphate 3 phosphatidyltransferase (3B05_Kbase.sbml_R_rxn10261_c0)
   Glycerol 3 phosphate + CDP 1 2 diisotetradecanoylglycerol ⇌ CMP + Diisotetradecanoylphosphatidylglycerophosphate  (cytosol_0)
   Note: PROTEIN_ASSOCIATION:3B05.fsa_assembly.RAST.CDS.2252

643. isotetradecanoyl Phosphatidylglycerophosphate phosphohydrolase (3B05_Kbase.sbml_R_rxn10267_c0)
   H2O + Diisotetradecanoylphosphatidylglycerophosphate → H plus + Phosphate + Diisotetradecanoylphosphatidylglycerol  (cytosol_0)
   Note: PROTEIN_ASSOCIATION:3B05.fsa_assembly.RAST.CDS.582

644. CDP diacylglycerol synthetase n C12 0 (3B05_Kbase.sbml_R_rxn08306_c0)
   CTP + 1 2 didodecanoyl sn glycerol 3 phosphate → PPi + H plus + CDP 1 2 didodecanoylglycerol  (cytosol_0)
   Note: PROTEIN_ASSOCIATION:3B05.fsa_assembly.RAST.CDS.472

645. Phosphatidylserine syntase n C12 0 (3B05_Kbase.sbml_R_rxn09205_c0)
   L Serine + CDP 1 2 didodecanoylglycerol → 2 H plus + CMP + phosphatidylserine didodecanoyl  (cytosol_0)
   Note: PROTEIN_ASSOCIATION:3B05.fsa_assembly.RAST.CDS.1900

646. Phosphatidylglycerol synthase n C12 0 (3B05_Kbase.sbml_R_rxn09108_c0)
   Glycerol 3 phosphate + CDP 1 2 didodecanoylglycerol ⇌ CMP + Phosphatidylglycerophosphate didodecanoyl  (cytosol_0)
   Note: PROTEIN_ASSOCIATION:3B05.fsa_assembly.RAST.CDS.2252

647. phosphatidylglycerol phosphate phosphatase periplasm n C14 0 (3B05_Kbase.sbml_R_rxn09101_c0)
   H2O + Phosphatidylglycerophosphate didodecanoyl → H plus + Phosphate + Phosphatidylglycerol didodecanoyl  (cytosol_0)
   Note: PROTEIN_ASSOCIATION:3B05.fsa_assembly.RAST.CDS.582

648. anteisopentadecanoyl phosphatidate cytidylyltransferase (3B05_Kbase.sbml_R_rxn10224_c0)
   CTP + 1 2 dianteisopentadecanoyl sn glycerol 3 phosphate → PPi + H plus + CDP 1 2 dianteisopentadecanoylglycerol  (cytosol_0)
   Note: PROTEIN_ASSOCIATION:3B05.fsa_assembly.RAST.CDS.472

649. anteisopentadecanoyl CDPdiacylglycerol serine O phosphatidyltransferase (3B05_Kbase.sbml_R_rxn10230_c0)
   L Serine + CDP 1 2 dianteisopentadecanoylglycerol → 2 H plus + CMP + Dianteisopentadecanoylphosphatidylserine  (cytosol_0)
   Note: PROTEIN_ASSOCIATION:3B05.fsa_assembly.RAST.CDS.1900

650. anteisopentadecanoyl CDPdiacylglycerol sn glycerol 3 phosphate 3 phosphatidyltransferase (3B05_Kbase.sbml_R_rxn10263_c0)
   Glycerol 3 phosphate + CDP 1 2 dianteisopentadecanoylglycerol ⇌ CMP + Dianteisopentadecanoylphosphatidylglycerophosphate  (cytosol_0)
   Note: PROTEIN_ASSOCIATION:3B05.fsa_assembly.RAST.CDS.2252

651. anteisopentadecanoyl Phosphatidylglycerophosphate phosphohydrolase (3B05_Kbase.sbml_R_rxn10269_c0)
   H2O + Dianteisopentadecanoylphosphatidylglycerophosphate → H plus + Phosphate + Dianteisopentadecanoylphosphatidylglycerol  (cytosol_0)
   Note: PROTEIN_ASSOCIATION:3B05.fsa_assembly.RAST.CDS.582

652. anteisoheptadecanoyl phosphatidate cytidylyltransferase (3B05_Kbase.sbml_R_rxn10221_c0)
   CTP + 1 2 dianteisoheptadecanoyl sn glycerol 3 phosphate → PPi + H plus + CDP 1 2 dianteisoheptadecanoylglycerol  (cytosol_0)
   Note: PROTEIN_ASSOCIATION:3B05.fsa_assembly.RAST.CDS.472

653. anteisoheptadecanoyl CDPdiacylglycerol serine O phosphatidyltransferase (3B05_Kbase.sbml_R_rxn10227_c0)
   L Serine + CDP 1 2 dianteisoheptadecanoylglycerol → 2 H plus + CMP + Dianteisoheptadecanoylphosphatidylserine  (cytosol_0)
   Note: PROTEIN_ASSOCIATION:3B05.fsa_assembly.RAST.CDS.1900

654. anteisoheptadecanoyl CDPdiacylglycerol sn glycerol 3 phosphate 3 phosphatidyltransferase (3B05_Kbase.sbml_R_rxn10260_c0)
   Glycerol 3 phosphate + CDP 1 2 dianteisoheptadecanoylglycerol ⇌ CMP + Dianteisoheptadecanoylphosphatidylglycerophosphate  (cytosol_0)
   Note: PROTEIN_ASSOCIATION:3B05.fsa_assembly.RAST.CDS.2252

655. anteisoheptadecanoyl Phosphatidylglycerophosphate phosphohydrolase (3B05_Kbase.sbml_R_rxn10266_c0)
   H2O + Dianteisoheptadecanoylphosphatidylglycerophosphate → H plus + Phosphate + Dianteisoheptadecanoylphosphatidylglycerol  (cytosol_0)
   Note: PROTEIN_ASSOCIATION:3B05.fsa_assembly.RAST.CDS.582

656. CDP diacylglycerol synthetase n C18 1 (3B05_Kbase.sbml_R_rxn08312_c0)
   CTP + 1 2 dioctadec 11 enoyl sn glycerol 3 phosphate → PPi + H plus + CDP 1 2 dioctadec 11 enoylglycerol  (cytosol_0)
   Note: PROTEIN_ASSOCIATION:3B05.fsa_assembly.RAST.CDS.472

657. Phosphatidylglycerol synthase n C18 1 (3B05_Kbase.sbml_R_rxn09114_c0)
   Glycerol 3 phosphate + CDP 1 2 dioctadec 11 enoylglycerol ⇌ CMP + Phosphatidylglycerophosphate dioctadec 11 enoyl  (cytosol_0)
   Note: PROTEIN_ASSOCIATION:3B05.fsa_assembly.RAST.CDS.2252

658. phosphatidylglycerol phosphate phosphatase periplasm n C18 1 (3B05_Kbase.sbml_R_rxn09107_c0)
   H2O + Phosphatidylglycerophosphate dioctadec 11 enoyl → H plus + Phosphate + Phosphatidylglycerol dioctadec 11 enoyl  (cytosol_0)
   Note: PROTEIN_ASSOCIATION:3B05.fsa_assembly.RAST.CDS.582

659. Phosphatidylserine syntase n C18 1 (3B05_Kbase.sbml_R_rxn09211_c0)
   L Serine + CDP 1 2 dioctadec 11 enoylglycerol → 2 H plus + CMP + phosphatidylserine dioctadec 11 enoyl  (cytosol_0)
   Note: PROTEIN_ASSOCIATION:3B05.fsa_assembly.RAST.CDS.1900

660. isopentadecanoyl phosphatidate cytidylyltransferase (3B05_Kbase.sbml_R_rxn10223_c0)
   CTP + 1 2 diisopentadecanoyl sn glycerol 3 phosphate → PPi + H plus + CDP 1 2 diisopentadecanoylglycerol  (cytosol_0)
   Note: PROTEIN_ASSOCIATION:3B05.fsa_assembly.RAST.CDS.472

661. isopentadecanoyl CDPdiacylglycerol sn glycerol 3 phosphate 3 phosphatidyltransferase (3B05_Kbase.sbml_R_rxn10262_c0)
   Glycerol 3 phosphate + CDP 1 2 diisopentadecanoylglycerol ⇌ CMP + Diisopentadecanoylphosphatidylglycerophosphate  (cytosol_0)
   Note: PROTEIN_ASSOCIATION:3B05.fsa_assembly.RAST.CDS.2252

662. isopentadecanoyl Phosphatidylglycerophosphate phosphohydrolase (3B05_Kbase.sbml_R_rxn10268_c0)
   H2O + Diisopentadecanoylphosphatidylglycerophosphate → H plus + Phosphate + Diisopentadecanoylphosphatidylglycerol  (cytosol_0)
   Note: PROTEIN_ASSOCIATION:3B05.fsa_assembly.RAST.CDS.582

663. isopentadecanoyl CDPdiacylglycerol serine O phosphatidyltransferase (3B05_Kbase.sbml_R_rxn10229_c0)
   L Serine + CDP 1 2 diisopentadecanoylglycerol → 2 H plus + CMP + Diisopentadecanoylphosphatidylserine  (cytosol_0)
   Note: PROTEIN_ASSOCIATION:3B05.fsa_assembly.RAST.CDS.1900

664. isoheptadecanoyl phosphatidate cytidylyltransferase (3B05_Kbase.sbml_R_rxn10220_c0)
   CTP + 1 2 diisoheptadecanoyl sn glycerol 3 phosphate → PPi + H plus + CDP 1 2 diisoheptadecanoylglycerol  (cytosol_0)
   Note: PROTEIN_ASSOCIATION:3B05.fsa_assembly.RAST.CDS.472

665. isoheptadecanoyl CDPdiacylglycerol serine O phosphatidyltransferase (3B05_Kbase.sbml_R_rxn10226_c0)
   L Serine + CDP 1 2 diisoheptadecanoylglycerol → 2 H plus + CMP + Diisoheptadecanoylphosphatidylserine  (cytosol_0)
   Note: PROTEIN_ASSOCIATION:3B05.fsa_assembly.RAST.CDS.1900

666. isoheptadecanoyl CDPdiacylglycerol sn glycerol 3 phosphate 3 phosphatidyltransferase (3B05_Kbase.sbml_R_rxn10259_c0)
   Glycerol 3 phosphate + CDP 1 2 diisoheptadecanoylglycerol ⇌ CMP + Diisoheptadecanoylphosphatidylglycerophosphate  (cytosol_0)
   Note: PROTEIN_ASSOCIATION:3B05.fsa_assembly.RAST.CDS.2252

667. isoheptadecanoyl Phosphatidylglycerophosphate phosphohydrolase (3B05_Kbase.sbml_R_rxn10265_c0)
   H2O + Diisoheptadecanoylphosphatidylglycerophosphate → H plus + Phosphate + Diisoheptadecanoylphosphatidylglycerol  (cytosol_0)
   Note: PROTEIN_ASSOCIATION:3B05.fsa_assembly.RAST.CDS.582

668. CTP diphosphohydrolase diphosphate forming (3B05_Kbase.sbml_R_rxn00367_c0)
   H2O + CTP → PPi + 2 H plus + CMP  (cytosol_0)
   Note: PROTEIN_ASSOCIATION:3B05.fsa_assembly.RAST.CDS.3237

669. RXN 13329c (3B05_Kbase.sbml_R_rxn23589_c0)
   NH3 + Glyoxalate → H2O + Iminoglycine  (cytosol_0)
   Note: PROTEIN_ASSOCIATION:Unknown

670. Gly Try aminopeptidase (3B05_Kbase.sbml_R_rxn12847_c0)
   H2O + Gly Tyr ⇌ Glycine + L Tyrosine  (cytosol_0)
   Note: PROTEIN_ASSOCIATION:(3B05.fsa_assembly.RAST.CDS.478 or 3B05.fsa_assembly.RAST.CDS.997 or 3B05.fsa_assembly.RAST.CDS.3320)

671. RXN0 6983c (3B05_Kbase.sbml_R_rxn12646_c0)
   H2O + Gly Gln ⇌ Glycine + L Glutamine  (cytosol_0)
   Note: PROTEIN_ASSOCIATION:(3B05.fsa_assembly.RAST.CDS.478 or 3B05.fsa_assembly.RAST.CDS.997 or 3B05.fsa_assembly.RAST.CDS.3320)

672. Gly Cys aminopeptidase (3B05_Kbase.sbml_R_rxn12844_c0)
   H2O + Gly Cys ⇌ Glycine + L Cysteine  (cytosol_0)
   Note: PROTEIN_ASSOCIATION:(3B05.fsa_assembly.RAST.CDS.478 or 3B05.fsa_assembly.RAST.CDS.997 or 3B05.fsa_assembly.RAST.CDS.3320)

673. Gly Leu aminopeptidase (3B05_Kbase.sbml_R_rxn12845_c0)
   H2O + Gly Leu ⇌ Glycine + L Leucine  (cytosol_0)
   Note: PROTEIN_ASSOCIATION:(3B05.fsa_assembly.RAST.CDS.478 or 3B05.fsa_assembly.RAST.CDS.997 or 3B05.fsa_assembly.RAST.CDS.3320)

674. L cysteinylglycine dipeptidase (3B05_Kbase.sbml_R_rxn00650_c0)
   H2O + Cys Gly ⇌ Glycine + L Cysteine  (cytosol_0)
   Note: PROTEIN_ASSOCIATION:(3B05.fsa_assembly.RAST.CDS.478 or 3B05.fsa_assembly.RAST.CDS.997 or 3B05.fsa_assembly.RAST.CDS.3320)

675. 5 Phospho D ribosylamine glycine ligase ADP forming (3B05_Kbase.sbml_R_rxn02895_c0)
   ATP + Glycine + 5 Phosphoribosylamine → H plus + ADP + Phosphate + GAR  (cytosol_0)
   Note: PROTEIN_ASSOCIATION:3B05.fsa_assembly.RAST.CDS.3207

676. methionyl aminopeptidase (3B05_Kbase.sbml_R_rxn12645_c0)
   H2O + gly asn L ⇌ Glycine + L Asparagine  (cytosol_0)
   Note: PROTEIN_ASSOCIATION:(3B05.fsa_assembly.RAST.CDS.478 or 3B05.fsa_assembly.RAST.CDS.997 or 3B05.fsa_assembly.RAST.CDS.3320)

677. glycine oxidase (3B05_Kbase.sbml_R_rxn23045_c0)
   Glycine + O2 → H2O2 + Iminoglycine  (cytosol_0)
   Note: PROTEIN_ASSOCIATION:3B05.fsa_assembly.RAST.CDS.1928

678. L Asparagine amidohydrolase (3B05_Kbase.sbml_R_rxn00342_c0)
   H2O + L Asparagine → L Aspartate + NH3  (cytosol_0)
   Note: PROTEIN_ASSOCIATION:3B05.fsa_assembly.RAST.CDS.853

679. L Aspartic acid oxygen oxidoreductase deaminating (3B05_Kbase.sbml_R_rxn00262_c0)
   H2O + L Aspartate + O2 → Oxaloacetate + NH3 + H2O2  (cytosol_0)
   Note: PROTEIN_ASSOCIATION:3B05.fsa_assembly.RAST.CDS.3258

680. propanoyl CoA oxaloacetate C propanoyltransferase thioester hydrolysing 1 carboxyethyl forming (3B05_Kbase.sbml_R_rxn00679_c0)
   H2O + Oxaloacetate + Propionyl CoA → H plus + CoA + 2 Methylcitrate  (cytosol_0)
   Note: PROTEIN_ASSOCIATION:3B05.fsa_assembly.RAST.CDS.2228

681. ATP L aspartate 4 phosphotransferase (3B05_Kbase.sbml_R_rxn00337_c0)
   ATP + L Aspartate ⇌ ADP + 4 Phospho L aspartate  (cytosol_0)
   Note: PROTEIN_ASSOCIATION:(3B05.fsa_assembly.RAST.CDS.425 or 3B05.fsa_assembly.RAST.CDS.1115)

682. IMP L aspartate ligase GDP forming (3B05_Kbase.sbml_R_rxn00838_c0)
   IMP + L Aspartate + GTP → 2 H plus + Phosphate + GDP + Adenylosuccinate  (cytosol_0)
   Note: PROTEIN_ASSOCIATION:3B05.fsa_assembly.RAST.CDS.1035

683. 1 5 Phosphoribosyl 5 amino 4 carboxyimidazole L aspartate ligase ADP forming (3B05_Kbase.sbml_R_rxn03147_c0)
   ATP + L Aspartate + 5 Phosphoribosyl 4 carboxy 5 aminoimidazole → H plus + ADP + Phosphate + SAICAR  (cytosol_0)
   Note: PROTEIN_ASSOCIATION:3B05.fsa_assembly.RAST.CDS.732

684. carbamoyl phosphate L aspartate carbamoyltransferase (3B05_Kbase.sbml_R_rxn01018_c0)
   L Aspartate + Carbamoylphosphate → H plus + Phosphate + N Carbamoyl L aspartate  (cytosol_0)
   Note: PROTEIN_ASSOCIATION:3B05.fsa_assembly.RAST.CDS.659

685. L aspartate oxygen oxidoreductase (3B05_Kbase.sbml_R_rxn00338_c0)
   L Aspartate + O2 → H plus + H2O2 + Iminoaspartate  (cytosol_0)
   Note: PROTEIN_ASSOCIATION:3B05.fsa_assembly.RAST.CDS.3258

686. L Aspartate ammonia lyase (3B05_Kbase.sbml_R_rxn00347_c0)
   L Aspartate ⇌ Fumarate + NH3  (cytosol_0)
   Note: PROTEIN_ASSOCIATION:3B05.fsa_assembly.RAST.CDS.854

687. 4 Phosphopantothenate L cysteine ligase (3B05_Kbase.sbml_R_rxn12512_c0)
   ATP + L Cysteine + 4 phosphopantothenate → PPi + 2 H plus + AMP + R 4 Phosphopantothenoyl L cysteine  (cytosol_0)
   Note: PROTEIN_ASSOCIATION:3B05.fsa_assembly.RAST.CDS.3412

688. biotin synthase (3B05_Kbase.sbml_R_rxn17731_c0)
   L Cysteine + 2 S Adenosyl L methionine + Dethiobiotin → L Alanine + 2 L Methionine + 2 5 Deoxyadenosine + BIOT  (cytosol_0)
   Note: PROTEIN_ASSOCIATION:3B05.fsa_assembly.RAST.CDS.222

689. RXN0 6978c (3B05_Kbase.sbml_R_rxn12642_c0)
   H2O + Ala His ⇌ L Alanine + L Histidine  (cytosol_0)
   Note: PROTEIN_ASSOCIATION:(3B05.fsa_assembly.RAST.CDS.478 or 3B05.fsa_assembly.RAST.CDS.997 or 3B05.fsa_assembly.RAST.CDS.3320)

690. biotin CoA ligase AMP forming (3B05_Kbase.sbml_R_rxn00792_c0)
   ATP + BIOT → PPi + Biotinyl 5 AMP  (cytosol_0)
   Note: PROTEIN_ASSOCIATION:3B05.fsa_assembly.RAST.CDS.1584

691. Xanthosine 5 phosphate L glutamine amido ligase AMP forming (3B05_Kbase.sbml_R_rxn00917_c0)
   ATP + H2O + XMP + L Glutamine → PPi + 3 H plus + AMP + L Glutamate + GMP  (cytosol_0)
   Note: PROTEIN_ASSOCIATION:(3B05.fsa_assembly.RAST.CDS.202 or 3B05.fsa_assembly.RAST.CDS.202)

692. Tetrahydrofolate L glutamate gamma ligase ADP forming (3B05_Kbase.sbml_R_rxn00689_c0)
   ATP + L Glutamate + Tetrahydrofolate → H plus + ADP + Phosphate + THF L glutamate  (cytosol_0)
   Note: PROTEIN_ASSOCIATION:3B05.fsa_assembly.RAST.CDS.2239

693. O Phospho 4 hydroxy L threonine 2 oxoglutarate aminotransferase (3B05_Kbase.sbml_R_rxn03445_c0)
   2 Oxoglutarate + 4 Phosphonooxy threonine ⇌ L Glutamate + 2 Oxo 3 hydroxy 4 phosphobutanoate  (cytosol_0)
   Note: PROTEIN_ASSOCIATION:3B05.fsa_assembly.RAST.CDS.178

694. Guanosine 5 monophosphate phosphohydrolase (3B05_Kbase.sbml_R_rxn00913_c0)
   H2O + GMP → Phosphate + Guanosine  (cytosol_0)
   Note: PROTEIN_ASSOCIATION:(3B05.fsa_assembly.RAST.CDS.2289 or 3B05.fsa_assembly.RAST.CDS.456 or 3B05.fsa_assembly.RAST.CDS.1603)

695. Guanosine ribohydrolase (3B05_Kbase.sbml_R_rxn01226_c0)
   H2O + Guanosine ⇌ D Ribose + Guanine  (cytosol_0)
   Note: PROTEIN_ASSOCIATION:3B05.fsa_assembly.RAST.CDS.1907

696. GMP diphosphate 5 phospho alpha D ribosyltransferase (3B05_Kbase.sbml_R_rxn00915_c0)
   PRPP + Guanine → PPi + H plus + GMP  (cytosol_0)
   Note: PROTEIN_ASSOCIATION:(3B05.fsa_assembly.RAST.CDS.3196 or 3B05.fsa_assembly.RAST.CDS.1706)

697. 5 phosphoribosylamine diphosphate phospho alpha D ribosyltransferase glutamate amidating (3B05_Kbase.sbml_R_rxn00790_c0)
   PRPP + H2O + L Glutamine → PPi + H plus + L Glutamate + 5 Phosphoribosylamine  (cytosol_0)
   Note: PROTEIN_ASSOCIATION:3B05.fsa_assembly.RAST.CDS.2236

698. R05225 (3B05_Kbase.sbml_R_rxn03540_c0)
   4 ATP + 4 H2O + 4 L Glutamine + Adenosyl cobyrinate diamide → 4 H plus + 4 ADP + 4 Phosphate + 4 L Glutamate + Adenosylcobyric acid  (cytosol_0)
   Note: PROTEIN_ASSOCIATION:3B05.fsa_assembly.RAST.CDS.2131

699. adenosylcobyric acid R 1 aminopropan 2 ol ligase ADP forming (3B05_Kbase.sbml_R_rxn05054_c0)
   ATP + Adenosylcobyric acid + 1 Aminopropan 2 ol → H plus + ADP + Phosphate + Adenosyl cobinamide  (cytosol_0)
   Note: PROTEIN_ASSOCIATION:3B05.fsa_assembly.RAST.CDS.2133

700. R06558 (3B05_Kbase.sbml_R_rxn04413_c0)
   GTP + Adenosyl cobinamide → H plus + GDP + Adenosyl cobinamide phosphate  (cytosol_0)
   Note: PROTEIN_ASSOCIATION:3B05.fsa_assembly.RAST.CDS.2130

701. R05222 (3B05_Kbase.sbml_R_rxn03537_c0)
   GTP + Adenosyl cobinamide phosphate → PPi + H plus + Adenosylcobinamide GDP  (cytosol_0)
   Note: PROTEIN_ASSOCIATION:3B05.fsa_assembly.RAST.CDS.2130

702. UTP L glutamine amido ligase ADP forming (3B05_Kbase.sbml_R_rxn00412_c0)
   ATP + H2O + L Glutamine + UTP → 2 H plus + ADP + Phosphate + L Glutamate + CTP  (cytosol_0)
   Note: PROTEIN_ASSOCIATION:3B05.fsa_assembly.RAST.CDS.460

703. L Glutamine amidohydrolase (3B05_Kbase.sbml_R_rxn00189_c0)
   H2O + L Glutamine → L Glutamate + NH3  (cytosol_0)
   Note: PROTEIN_ASSOCIATION:(3B05.fsa_assembly.RAST.CDS.892 or 3B05.fsa_assembly.RAST.CDS.1473 or 3B05.fsa_assembly.RAST.CDS.1472)

704. hydrogen carbonate L glutamine amido ligase ADP forming carbamate phosphorylating (3B05_Kbase.sbml_R_rxn00414_c0)
   2 ATP + H2O + L Glutamine + H2CO3 → 2 H plus + 2 ADP + Phosphate + L Glutamate + Carbamoylphosphate  (cytosol_0)
   Note: PROTEIN_ASSOCIATION:(3B05.fsa_assembly.RAST.CDS.1472 and 3B05.fsa_assembly.RAST.CDS.1473)

705. Carbamoyl phosphate L ornithine carbamoyltransferase (3B05_Kbase.sbml_R_rxn01019_c0)
   Ornithine + Carbamoylphosphate → H plus + Phosphate + Citrulline  (cytosol_0)
   Note: PROTEIN_ASSOCIATION:3B05.fsa_assembly.RAST.CDS.2976

706. cobyrinate L glutamine amido ligase ADP forming (3B05_Kbase.sbml_R_rxn06979_c0)
   2 ATP + 2 H2O + 2 L Glutamine + Cobyrinate → 2 H plus + 2 ADP + 2 Phosphate + 2 L Glutamate + CobIIyrinate diamide  (cytosol_0)
   Note: PROTEIN_ASSOCIATION:3B05.fsa_assembly.RAST.CDS.2134

707. 5 Phosphoribosylformylglycinamide L glutamine amido ligase ADP forming (3B05_Kbase.sbml_R_rxn03084_c0)
   ATP + H2O + L Glutamine + N Formyl GAR → H plus + ADP + Phosphate + L Glutamate + 5 Phosphoribosylformylglycinamidine  (cytosol_0)
   Note: PROTEIN_ASSOCIATION:(3B05.fsa_assembly.RAST.CDS.191 and 3B05.fsa_assembly.RAST.CDS.191)

708. 2 Formamido N1 5 phosphoribosylacetamidine cyclo ligase ADP forming (3B05_Kbase.sbml_R_rxn02937_c0)
   ATP + 5 Phosphoribosylformylglycinamidine → H plus + ADP + Phosphate + AIR  (cytosol_0)
   Note: PROTEIN_ASSOCIATION:3B05.fsa_assembly.RAST.CDS.3470

709. 5 amino 1 5 phospho D ribosylimidazole carbon dioxide ligase ADP forming (3B05_Kbase.sbml_R_rxn05114_c0)
   ATP + H2CO3 + AIR → H plus + ADP + Phosphate + 5 phosphoribosyl 5 carboxyaminoimidazole  (cytosol_0)
   Note: PROTEIN_ASSOCIATION:3B05.fsa_assembly.RAST.CDS.596

710. 5 carboxyamino 1 5 phospho D ribosylimidazole carboxymutase (3B05_Kbase.sbml_R_rxn05115_c0)
   5 phosphoribosyl 5 carboxyaminoimidazole ⇌ 5 Phosphoribosyl 4 carboxy 5 aminoimidazole  (cytosol_0)
   Note: PROTEIN_ASSOCIATION:3B05.fsa_assembly.RAST.CDS.597

711. 10 Formyltetrahydrofolate 5 phosphoribosyl 5 amino 4 imidazolecarboxamide formyltransferase (3B05_Kbase.sbml_R_rxn03137_c0)
   10 Formyltetrahydrofolate + AICAR ⇌ Tetrahydrofolate + FAICAR  (cytosol_0)
   Note: PROTEIN_ASSOCIATION:3B05.fsa_assembly.RAST.CDS.3206

712. 5 10 Methylenetetrahydrofolate 3 methyl 2 oxobutanoate hydroxymethyltransferase (3B05_Kbase.sbml_R_rxn00912_c0)
   H2O + 3 Methyl 2 oxobutanoate + 5 10 Methylenetetrahydrofolate ⇌ Tetrahydrofolate + 2 Dehydropantoate  (cytosol_0)
   Note: PROTEIN_ASSOCIATION:3B05.fsa_assembly.RAST.CDS.1447

713. IMP 1 2 hydrolase decyclizing (3B05_Kbase.sbml_R_rxn00832_c0)
   IMP + H2O ⇌ FAICAR  (cytosol_0)
   Note: PROTEIN_ASSOCIATION:3B05.fsa_assembly.RAST.CDS.3206

714. rxn45996 (3B05_Kbase.sbml_R_rxn45996_c0)
   H2O + 8S 3 8 cyclo 7 8 dihydroguanosine 5 triphosphate ⇌ PPi + Precursor Z  (cytosol_0)
   Note: PROTEIN_ASSOCIATION:3B05.fsa_assembly.RAST.CDS.1952

715. thiocarboxylated molybdopterin synthase cyclic pyranopterin monophosphate sulfurtransferase (3B05_Kbase.sbml_R_rxn24830_c0)
   Molybdopterin + 2 MPT Synthases → H2O + Precursor Z + 2 Thiocarboxylated MPT synthases  (cytosol_0)
   Note: PROTEIN_ASSOCIATION:3B05.fsa_assembly.RAST.CDS.2081

716. Glycerophosphodiester phosphodiesterase (3B05_Kbase.sbml_R_rxn08669_c0)
   H2O + Glycerophosphoglycerol → H plus + Glycerol 3 phosphate + Glycerol  (cytosol_0)
   Note: PROTEIN_ASSOCIATION:(3B05.fsa_assembly.RAST.CDS.2855 or 3B05.fsa_assembly.RAST.CDS.501)

717. sn glycerol 3 phosphate ubiquinone 8 oxidoreductase (3B05_Kbase.sbml_R_rxn08556_c0)
   Ubiquinone 8 + Glycerol 3 phosphate → Ubiquinol 8 + Glycerone phosphate  (cytosol_0)
   Note: PROTEIN_ASSOCIATION:3B05.fsa_assembly.RAST.CDS.2582

718. glycerol 3 phosphate dehydrogenase menaquinone 8 (3B05_Kbase.sbml_R_rxn08557_c0)
   Glycerol 3 phosphate + Menaquinone 8 → Glycerone phosphate + Menaquinol 8  (cytosol_0)
   Note: PROTEIN_ASSOCIATION:3B05.fsa_assembly.RAST.CDS.2582

719. anteisopentadecanoyl glycerol 3 phosphate O acyltransferase (3B05_Kbase.sbml_R_rxn10209_c0)
   Glycerol 3 phosphate + fa4coa → CoA + 1 anteisopentadecanoyl sn glycerol 3 phosphate  (cytosol_0)
   Note: PROTEIN_ASSOCIATION:3B05.fsa_assembly.RAST.CDS.3172

720. anteisopentadecanoyl 1 acylglycerol 3 phosphate O acyltransferase (3B05_Kbase.sbml_R_rxn10218_c0)
   fa4coa + 1 anteisopentadecanoyl sn glycerol 3 phosphate → H plus + CoA + 1 2 dianteisopentadecanoyl sn glycerol 3 phosphate  (cytosol_0)
   Note: PROTEIN_ASSOCIATION:3B05.fsa_assembly.RAST.CDS.1950

721. anteisopentadecanoyl Diacylglycerol kinase (3B05_Kbase.sbml_R_rxn10257_c0)
   ATP + 1 2 Dianteisopentadecanoyl sn glycerol ⇌ ADP + 1 2 dianteisopentadecanoyl sn glycerol 3 phosphate  (cytosol_0)
   Note: PROTEIN_ASSOCIATION:(3B05.fsa_assembly.RAST.CDS.1693 or 3B05.fsa_assembly.RAST.CDS.2477)

722. isoheptadecanoyl glycerol 3 phosphate O acyltransferase (3B05_Kbase.sbml_R_rxn10205_c0)
   Glycerol 3 phosphate + fa11coa → CoA + 1 isoheptadecanoyl sn glycerol 3 phosphate  (cytosol_0)
   Note: PROTEIN_ASSOCIATION:3B05.fsa_assembly.RAST.CDS.3172

723. isoheptadecanoyl 1 acylglycerol 3 phosphate O acyltransferase (3B05_Kbase.sbml_R_rxn10214_c0)
   fa11coa + 1 isoheptadecanoyl sn glycerol 3 phosphate → H plus + CoA + 1 2 diisoheptadecanoyl sn glycerol 3 phosphate  (cytosol_0)
   Note: PROTEIN_ASSOCIATION:3B05.fsa_assembly.RAST.CDS.1950

724. isoheptadecanoyl Diacylglycerol kinase (3B05_Kbase.sbml_R_rxn10253_c0)
   ATP + 1 2 Diisoheptadecanoyl sn glycerol ⇌ ADP + 1 2 diisoheptadecanoyl sn glycerol 3 phosphate  (cytosol_0)
   Note: PROTEIN_ASSOCIATION:(3B05.fsa_assembly.RAST.CDS.2477 or 3B05.fsa_assembly.RAST.CDS.1693)

725. Phosphatidylglycerol synthase n C16 0 (3B05_Kbase.sbml_R_rxn09111_c0)
   Glycerol 3 phosphate + CDP 1 2 dihexadecanoylglycerol ⇌ CMP + Phosphatidylglycerophosphate dihexadecanoyl  (cytosol_0)
   Note: PROTEIN_ASSOCIATION:3B05.fsa_assembly.RAST.CDS.2252